iCTH669 (maranasgroup/iCTH669): One carbon pool by folate
Organism: an organism or community that the file does not name
5 reactions and 4 genes.
The model file names no subsystems; reactions are grouped by the subsystem or pathway that their identifiers have in BiGG, VMH, KEGG or MetaCyc, so a group may be only a fragment of its pathway.

1. 5-Formyltetrahydrofolate cyclo-ligase (ADP-forming) (FTCL), EC 6.3.3.2
   5 Formyltetrahydrofolate c + ATP_c → ADP_c + 5 10 Methenyltetrahydrofolate c + Phosphate_c  (cytosol)
   Genes: GenBank_5__formyltetrahydrofolate_cyclo__ligase_Clo1313_0962
   KEGG R02301; MetaNetX MNXR55443

2. N2-Formyl-N1-(5-phospho-D-ribosyl)glycinamide formyltransferase, chloroplast (FGFTh), EC 2.1.2.2
   GAR_c + H2O_c + 5 10 Methenyltetrahydrofolate c → N Formyl GAR c + 2 H plus c + Tetrahydrofolate_c  (cytosol)
   Genes: GenBank_phosphoribosylglycinamide_formyltransferase_Clo1313_1011
   Rhea 31131, 31132, 31133, 31134; KEGG R04326; MetaNetX MNXR15637

3. Dihydrofolate reductase (NAD+) (DHFR2i), EC 1.5.1.3
   Dihydrofolate_c + H plus c + NADH_c → NAD_c + Tetrahydrofolate_c  (cytosol)
   Genes: GenBank_dihydrofolate_reductase_region_Clo1313_1031
   KEGG R00936; MetaNetX MNXR14705

4. 5-methyltetrahydrofolate:NADP+ oxidoreductase (MTHFO_nadp), EC 1.5.1.20
   H plus c + 5 10 Methylenetetrahydrofolate c + NADPH_c → 5 Methyltetrahydrofolate c + NADP_c  (cytosol)
   Genes: GenBank_5,10__methylenetetrahydrofolate_reductase_Clo1313_2132
   Rhea 19817, 19818, 19819, 19820; KEGG R01224; MetaNetX MNXR3645

5. 5-methyltetrahydrofolate:NAD+ oxidoreductase (MTHFO), EC 1.5.1.20
   H plus c + 5 10 Methylenetetrahydrofolate c + NADH_c → 5 Methyltetrahydrofolate c + NAD_c  (cytosol)
   Genes: GenBank_5,10__methylenetetrahydrofolate_reductase_Clo1313_2132
   Rhea 19821, 19822, 19823, 19824; KEGG R07168; MetaNetX MNXR3644